Pyruvate metabolism in Collinsella sp MS5
Subsystem of AGORA2 Collinsella sp MS5, a genome-scale metabolic model of Collinsella sp MS5, version 2.01. It holds 15 reactions and 31 genes.

1. aldehyde dehydrogenase (aminoacetaldehyde, nad[c]) (AACGLYDH), EC 1.2.1.3
   Aminoacetaldehyde + H2O + NAD+ <-> Glycine + 2 H+ + NADH  (cytosol)
   Genes: BN1071_RS07445

2. acetaldehyde dehydrogenase (acetylating) (ACALD), EC 1.2.1.10
   Acetaldehyde + CoA + NAD+ <-> Acetyl-CoA + H+ + NADH  (cytosol)
   Genes: BN1071_RS07330 or BN1071_RS07310 or BN1071_RS05365

3. Acetyl-CoA:carbon-dioxide ligase (ADP-forming) (ACCOACL), EC 6.4.1.2
   Acetyl-CoA + Carboxybiotin-carboxyl-carrier protein -> Holocarboxylase (biotin covalent bound to Lys residue of apoC) + Malonyl-CoA  (cytosol)
   Genes: BN1071_RS01220 and BN1071_RS01225

4. Pyruvate-flavodoxin oxidoreductase (EC 1.2.7.-) (POR4), EC 1.2.7.1
   Acetyl-CoA + CO2 + Reduced ferredoxin <-> CoA + Oxidized ferredoxin + H+ + Pyruvate  (cytosol)
   Genes: BN1071_RS02335

5. pyruvate formate lyase (PFL), EC 2.3.1.54
   CoA + Pyruvate -> Acetyl-CoA + Formate  (cytosol)
   Genes: (BN1071_RS06620 or BN1071_RS07390 or BN1071_RS03535 or BN1071_RS00330 or BN1071_RS01655) or (BN1071_RS06610 or BN1071_RS03540 or BN1071_RS01665 or BN1071_RS00325 or BN1071_RS07385)

6. phosphotransacetylase (PTAr), EC 2.3.1.8
   Acetyl-CoA + phosphate <-> Acetyl phosphate + CoA  (cytosol)
   Genes: BN1071_RS05715

7. acetate kinase (ACKr), EC 2.7.2.1
   Acetate + ATP <-> Acetyl phosphate + ADP  (cytosol)
   Genes: BN1071_RS05730

8. alcohol dehydrogenase (glycerol) (ALCD19), EC 1.1.1.1
   D-Glyceraldehyde + H+ + NADH <-> Glycerol + NAD+  (cytosol)
   Genes: BN1071_RS07310 or BN1071_RS05365 or BN1071_RS06910 or BN1071_RS06905 or BN1071_RS07450 or BN1071_RS00675

9. alcohol dehydrogenase (butanol) (ALCD4), EC 1.1.1.-
   butanol + NAD+ <-> Butanal + H+ + NADH  (cytosol)
   Genes: (BN1071_RS06295 or BN1071_RS05770) and unknown gene

10. Hydroxyacylglutathione Hydrolase (GLYOX), EC 3.1.2.6
   H2O + (R)-S-lactoylglutathionate(1-) -> Reduced glutathione + H+ + D-lactate  (cytosol)
   Genes: BN1071_RS03770

11. L-Lactate dehydrogenase, irreversible (L_LACD)
   2 Ferricytochrome c + L-lactate -> 2 Ferrocytochrome C + 2 H+ + Pyruvate  (cytosol)
   Genes: BN1071_RS03930 or BN1071_RS08510

12. L-Lactate dehydrogenase (ubiquinone) (L_LACD2), EC 1.1.2.3
   L-lactate + Ubiquinone-8 -> Pyruvate + Ubiquinol-8  (cytosol)
   Genes: BN1071_RS08510 or BN1071_RS03930

13. L-Lactate dehydrogenase (menaquinone) (L_LACD3), EC 1.1.2.3
   L-lactate + Menaquinone 8 -> Menaquinol 8 + Pyruvate  (cytosol)
   Genes: BN1071_RS03930 or BN1071_RS08510

14. phosphoenolpyruvate carboxylase, reversible (PPCr), EC 4.1.1.31
   H+ + Oxaloacetate + phosphate <-> CO2 + H2O + Phosphoenolpyruvate  (cytosol)
   Genes: BN1071_RS02530

15. Dihydroxyacetone phosphotransferase (DHAPT), EC 2.7.1.121
   glycerone + Phosphoenolpyruvate -> Dihydroxyacetone phosphate + Pyruvate  (cytosol)
   Genes: BN1071_RS07660 or BN1071_RS07660 or BN1071_RS09235